Pathway: Styrene degradation - Escherichia coli O78:H11:K80 H10407 (ETEC)
KEGG pathway elh00643
Organism: Escherichia coli O78:H11:K80 H10407 (ETEC) (Prokaryotes > Bacteria > Enterobacteria > Escherichia)
The steps and any description are KEGG's general ones. This genome's genes are matched to them by orthology.
Class: Metabolism > Xenobiotics biodegradation and metabolism

Reactions
  Lactoyl-CoA => (S)-Lactate. Lactoyl-CoA + Acetate <=> (S)-Lactate + Acetyl-CoA (R05508, EC 2.8.3.1). Catalysed by propionate CoA-transferase: ETEC_4554.
  Phenylacetaldehyde => Phenylacetic acid. Phenylacetaldehyde + NAD+ + H2O <=> Phenylacetic acid + NADH + H+ (R02536, EC 1.2.1.39). Catalysed by phenylacetaldehyde dehydrogenase: ETEC_1460.
